Carbapenem biosynthesis - Bradyrhizobium sp. BF49
KEGG pathway brad00332
Organism: Bradyrhizobium sp. BF49 (Prokaryotes > Bacteria > Alphaproteobacteria > Bradyrhizobium)
Derived from the reference map by orthology, which does not show that the pathway is active here.
Class: Metabolism > Biosynthesis of other secondary metabolites

Reactions
  L-Glutamate => L-Glutamyl 5-phosphate. ATP + L-Glutamate <=> ADP + L-Glutamyl 5-phosphate (R00239, EC 2.7.2.11). Catalysed by glutamate 5-kinase: BF49_0430.
  L-Glutamyl 5-phosphate => L-Glutamate 5-semialdehyde. L-Glutamate 5-semialdehyde + Orthophosphate + NADP+ <=> L-Glutamyl 5-phosphate + NADPH + H+ (R03313, EC 1.2.1.41). Catalysed by glutamate-5-semialdehyde dehydrogenase: BF49_0429.
